output (mishakula-group/BioEMMA_article): long-chain fatty acid activation
Organism: an organism or community that the file does not name
33 reactions and 3 genes.

reaction | equation | compartment | EC | gene rule | PMID
rxn00873_c0: Butanoate:CoA ligase (AMP-forming) | ATP + CoA + Butyrate -> PPi + H+ + AMP + Butyryl-CoA | cytosol | 6.2.1.2, 6.2.1.3 | BJKHBEAE_00184 or BJKHBEAE_00287 or BJKHBEAE_01531 | -
rxn00947_c0: Palmitate:CoA ligase (AMP-forming) | ATP + CoA + Palmitate -> PPi + H+ + AMP + Palmitoyl-CoA | cytosol | 6.2.1.2, 6.2.1.3 | BJKHBEAE_00184 or BJKHBEAE_00287 or BJKHBEAE_01531 | -
rxn05247_c0: FACOAL140(ISO) | ATP + CoA + fa1 -> PPi + AMP + fa1coa | cytosol | 6.2.1.2, 6.2.1.3 | BJKHBEAE_00184 or BJKHBEAE_00287 or BJKHBEAE_01531 | -
rxn05248_c0: FACOAL150(anteiso) | ATP + CoA + fa4 -> PPi + AMP + fa4coa | cytosol | 6.2.1.2, 6.2.1.3 | BJKHBEAE_00184 or BJKHBEAE_00287 or BJKHBEAE_01531 | -
rxn05249_c0: FACOAL150(ISO) | ATP + CoA + fa3 -> PPi + AMP + fa3coa | cytosol | 6.2.1.2, 6.2.1.3 | BJKHBEAE_00184 or BJKHBEAE_00287 or BJKHBEAE_01531 | -
rxn05250_c0: FACOAL160(ISO) | ATP + CoA + fa6 -> PPi + AMP + fa6coa | cytosol | 6.2.1.2, 6.2.1.3 | BJKHBEAE_00184 or BJKHBEAE_00287 or BJKHBEAE_01531 | -
rxn05251_c0: FACOAL170(anteiso) | ATP + CoA + fa12 -> PPi + AMP + fa12coa | cytosol | 6.2.1.2, 6.2.1.3 | BJKHBEAE_00184 or BJKHBEAE_00287 or BJKHBEAE_01531 | -
rxn05252_c0: FACOAL170(ISO) | ATP + CoA + fa11 -> PPi + AMP + fa11coa | cytosol | 6.2.1.2, 6.2.1.3 | BJKHBEAE_00184 or BJKHBEAE_00287 or BJKHBEAE_01531 | -
rxn05736_c0: acyl-coenzyme A ligase | ATP + CoA + Myristic acid -> PPi + H+ + AMP + Myristoyl-CoA | cytosol | 6.2.1.2, 6.2.1.3 | BJKHBEAE_00184 or BJKHBEAE_00287 or BJKHBEAE_01531 | -
rxn08448_c0: fatty-acid-CoA ligase (decanoate transport via vectoral Co-A coupling) | ATP [cytosol] + CoA [cytosol] + H+ [extracellular space] + Decanoate [extracellular space] -> PPi [cytosol] + 2 H+ [cytosol] + AMP [cytosol] + Decanoyl-CoA [cytosol] | several | 6.2.1.2, 6.2.1.3 | BJKHBEAE_00184 or BJKHBEAE_00287 or BJKHBEAE_01531 | -
rxn08449_c0: fatty-acid-CoA ligase (dodecanoate transport via vectoral Co-A coupling) | ATP [cytosol] + CoA [cytosol] + H+ [extracellular space] + ddca [extracellular space] -> PPi [cytosol] + 2 H+ [cytosol] + AMP [cytosol] + Lauroyl-CoA [cytosol] | several | 6.2.1.2, 6.2.1.3 | BJKHBEAE_00184 or BJKHBEAE_00287 or BJKHBEAE_01531 | -
rxn08450_c0: fatty-acid-CoA ligase (tetradecanoate transport via vectoral Co-A coupling) | ATP [cytosol] + CoA [cytosol] + H+ [extracellular space] + Myristic acid [extracellular space] -> PPi [cytosol] + 2 H+ [cytosol] + AMP [cytosol] + Myristoyl-CoA [cytosol] | several | 6.2.1.2, 6.2.1.3 | BJKHBEAE_00184 or BJKHBEAE_00287 or BJKHBEAE_01531 | -
rxn08451_c0: fatty-acid-CoA ligase (tetradecenoate transport via vectoral Co-A coupling) | ATP [cytosol] + CoA [cytosol] + H+ [extracellular space] + tetradecenoate [extracellular space] -> PPi [cytosol] + H+ [cytosol] + AMP [cytosol] + Tetradecenoyl-CoA [cytosol] | several | 6.2.1.2, 6.2.1.3 | BJKHBEAE_00184 or BJKHBEAE_00287 or BJKHBEAE_01531 | -
rxn08452_c0: fatty-acid-CoA ligase (hexadecanoate transport via vectoral Co-A coupling) | ATP [cytosol] + CoA [cytosol] + H+ [extracellular space] + Palmitate [extracellular space] -> PPi [cytosol] + 2 H+ [cytosol] + AMP [cytosol] + Palmitoyl-CoA [cytosol] | several | 6.2.1.2, 6.2.1.3 | BJKHBEAE_00184 or BJKHBEAE_00287 or BJKHBEAE_01531 | -
rxn08453_c0: fatty-acid-CoA ligase (hexadecenoate transport via vectoral Co-A coupling) | ATP [cytosol] + CoA [cytosol] + H+ [extracellular space] + hexadecenoate [extracellular space] -> PPi [cytosol] + H+ [cytosol] + AMP [cytosol] + Hexadecenoyl-CoA [cytosol] | several | 6.2.1.2, 6.2.1.3 | BJKHBEAE_00184 or BJKHBEAE_00287 or BJKHBEAE_01531 | -
rxn08454_c0: fatty-acid-CoA ligase (octadecanoate transport via vectoral Co-A coupling) | ATP [cytosol] + CoA [cytosol] + H+ [extracellular space] + ocdca [extracellular space] -> PPi [cytosol] + 2 H+ [cytosol] + AMP [cytosol] + strcoa [cytosol] | several | 6.2.1.2, 6.2.1.3 | BJKHBEAE_00184 or BJKHBEAE_00287 or BJKHBEAE_01531 | -
rxn08455_c0: fatty-acid-CoA ligase (octadecenoate transport via vectoral Co-A coupling) | ATP [cytosol] + CoA [cytosol] + H+ [extracellular space] + octadecenoate [extracellular space] -> PPi [cytosol] + H+ [cytosol] + AMP [cytosol] + Octadecenoyl-CoA [cytosol] | several | 6.2.1.2, 6.2.1.3 | BJKHBEAE_00184 or BJKHBEAE_00287 or BJKHBEAE_01531 | -
rxn08456_c0: fatty-acid-CoA ligase (hexanoate transport via vectoral Co-A coupling) | ATP [cytosol] + CoA [cytosol] + H+ [extracellular space] + Hexanoate [extracellular space] -> PPi [cytosol] + 2 H+ [cytosol] + AMP [cytosol] + Hexanoyl-CoA [cytosol] | several | 6.2.1.2, 6.2.1.3 | BJKHBEAE_00184 or BJKHBEAE_00287 or BJKHBEAE_01531 | -
rxn08457_c0: fatty-acid-CoA ligase (octanoate transport via vectoral Co-A coupling) | ATP [cytosol] + CoA [cytosol] + H+ [extracellular space] + octanoate [extracellular space] -> PPi [cytosol] + 2 H+ [cytosol] + AMP [cytosol] + Octanoyl-CoA [cytosol] | several | 6.2.1.2, 6.2.1.3 | BJKHBEAE_00184 or BJKHBEAE_00287 or BJKHBEAE_01531 | -
rxn09444_c0: octanoyl-CoA ligase | ATP + CoA + octanoate -> PPi + H+ + AMP + Octanoyl-CoA | cytosol | 6.2.1.2, 6.2.1.3 | BJKHBEAE_00184 or BJKHBEAE_00287 or BJKHBEAE_01531 | -
rxn09447_c0: fatty-acid--CoA ligase (octadecynoate) | ATP + CoA + octadecynoate -> PPi + AMP + Octadecynoyl-CoA | cytosol | 6.2.1.2, 6.2.1.3 | BJKHBEAE_00184 or BJKHBEAE_00287 or BJKHBEAE_01531 | -
rxn09449_c0: acyl-coenzyme A ligase | ATP + CoA + ocdca -> PPi + H+ + AMP + strcoa | cytosol | 6.2.1.2, 6.2.1.3 | BJKHBEAE_00184 or BJKHBEAE_00287 or BJKHBEAE_01531 | -
rxn09452_c0: acyl-coenzyme A ligase | ATP + CoA + ddca -> PPi + H+ + AMP + Lauroyl-CoA | cytosol | 6.2.1.2, 6.2.1.3 | BJKHBEAE_00184 or BJKHBEAE_00287 or BJKHBEAE_01531 | -
rxn09453_c0: fatty-acid--CoA ligase (decanoate), peroxisomal | ATP + CoA + Decanoate -> PPi + H+ + AMP + Decanoyl-CoA | cytosol | 6.2.1.2, 6.2.1.3 | BJKHBEAE_00184 or BJKHBEAE_00287 or BJKHBEAE_01531 | -
rxn10019_c0: fatty-acid--CoA ligase (Iso-C16:1) | ATP + CoA + Fatty acid (Iso-C16:1) <-> PPi + H+ + AMP + Iso-C16:1 CoA | cytosol | 6.2.1.2, 6.2.1.3 | BJKHBEAE_00184 or BJKHBEAE_00287 or BJKHBEAE_01531 | -
rxn10020_c0: fatty-acid--CoA ligase (anteiso-C17:1) | ATP + CoA + Fatty acid (Anteiso-C17:1) <-> PPi + H+ + AMP + Anteiso-C17:1 CoA | cytosol | 6.2.1.2, 6.2.1.3 | BJKHBEAE_00184 or BJKHBEAE_00287 or BJKHBEAE_01531 | -
rxn10021_c0: fatty-acid--CoA ligase (Iso-C17:1) | ATP + CoA + Fatty acid (Iso-C17:1) <-> PPi + H+ + AMP + Iso-C17:1 CoA | cytosol | 6.2.1.2, 6.2.1.3 | BJKHBEAE_00184 or BJKHBEAE_00287 or BJKHBEAE_01531 | -
rxn10404_c0: fatty-acid--CoA ligase (Iso-C14:0) | ATP + CoA + fa1 -> PPi + AMP + Iso-C14:0 CoA | cytosol | 6.2.1.2, 6.2.1.3 | BJKHBEAE_00184 or BJKHBEAE_00287 or BJKHBEAE_01531 | -
rxn10405_c0: fatty-acid--CoA ligase (anteiso-C15:0) | ATP + CoA + fa4 -> PPi + AMP + Anteiso-C15:0 CoA | cytosol | 6.2.1.2, 6.2.1.3 | BJKHBEAE_00184 or BJKHBEAE_00287 or BJKHBEAE_01531 | -
rxn10406_c0: fatty-acid--CoA ligase (Iso-C15:0) | ATP + CoA + fa3 -> PPi + AMP + Iso-C15:0 CoA | cytosol | 6.2.1.2, 6.2.1.3 | BJKHBEAE_00184 or BJKHBEAE_00287 or BJKHBEAE_01531 | -
rxn10407_c0: fatty-acid--CoA ligase (Iso-C16:0) | ATP + CoA + fa6 -> PPi + AMP + Iso-C16:0 CoA | cytosol | 6.2.1.2, 6.2.1.3 | BJKHBEAE_00184 or BJKHBEAE_00287 or BJKHBEAE_01531 | -
rxn10409_c0: fatty-acid--CoA ligase (Iso-C17:0) | ATP + CoA + fa11 -> PPi + AMP + Iso-C17:0 CoA | cytosol | 6.2.1.2, 6.2.1.3 | BJKHBEAE_00184 or BJKHBEAE_00287 or BJKHBEAE_01531 | -
rxn12282_c0: acyl coa transferase (c18:1(c9)) | ATP + CoA + Oleate -> PPi + H+ + AMP + cis-octadec-9-enoyl-coa | cytosol | 6.2.1.2, 6.2.1.3 | BJKHBEAE_00184 or BJKHBEAE_00287 or BJKHBEAE_01531 | -

Genes: BJKHBEAE_00184, BJKHBEAE_00287, BJKHBEAE_01531